One subsystem of SRR9206140.asm1 (Gibbons-Lab/2021_microbiome_course_data), a genome-scale metabolic model of an organism or community that the file does not name: 3 reactions and 6 genes.
The model file names no subsystems; reactions are grouped by the subsystem or pathway that their identifiers have in BiGG, VMH, KEGG or MetaCyc, so a group may be only a fragment of its pathway.

reaction | equation | compartment | EC | gene rule | PMID
2-dehydro-3-deoxy-phosphogluconate aldolase | 4 Hydroxy 2 oxoglutarate <-> Glyoxylate + Pyruvate | cytosol | 4.1.3.16, 4.1.3.42 | k141_54_108 | -
Glyoxylate oxidase | Glyoxylate + H2O + NAD+ -> 2 H+ + NADH + Oxalate | cytosol | - | k141_154_36 or k141_43_13 | -
(3R)-3-Hydroxybutanoyl-CoA hydro-lyase | (R)-3-Hydroxybutyryl-CoA <-> Crotonoyl-CoA + H2O | cytosol | 4.2.1.55 | k141_45_58 or k141_55_27 or k141_80_12 | -

Genes: k141_54_108, k141_154_36, k141_43_13, k141_45_58, k141_55_27, k141_80_12

Subsystem: Glyoxylate and dicarboxylate metabolism